A KEGG organism pathway
Organism: Gorilla gorilla gorilla (western lowland gorilla) (Eukaryotes > Animals > Mammals > Primates) (part 2 of 2)
Projected from a reference pathway through KEGG orthologs, so not all of it need apply to this organism.

[Further reactions]
- 2-Oxoglutarate <=> Succinyl-CoA. 2-Oxoglutarate + CoA + NAD+ <=> Succinyl-CoA + CO2 + NADH + H+ (R08549, EC 1.2.1.105). Catalysed by 2-oxoglutarate dehydrogenase E1 component: OGDHL (101130915), OGDH (101144118); dihydrolipoyl dehydrogenase: DLD; 2-oxoglutarate dehydrogenase E2 component (dihydrolipoamide succinyltransferase): DLST (101123822), 101140310.
- L-Glutamate <=> 4-Aminobutanoate. L-Glutamate <=> 4-Aminobutanoate + CO2 (R00261, EC 4.1.1.15). Catalysed by glutamate decarboxylase: GAD2 (101141671), GAD1 (101148250).
- 4-Aminobutanoate <=> Succinate semialdehyde. 4-Aminobutanoate + 2-Oxoglutarate <=> Succinate semialdehyde + L-Glutamate (R01648, EC 2.6.1.19). Catalysed by 4-aminobutyrate aminotransferase / (S)-3-amino-2-methylpropionate transaminase: ABAT (101148531).
- L-Glutamate <=> L-Glutamyl-tRNA(Glu). tRNA(Glu) + L-Glutamate + ATP <=> L-Glutamyl-tRNA(Glu) + Diphosphate + AMP (R05578, EC 6.1.1.17). Catalysed by glutamyl-tRNA synthetase: EARS2 (101143939); bifunctional glutamyl/prolyl-tRNA synthetase: EPRS1 (101132255).
- 5-Aminolevulinate <=> Porphobilinogen. 2 5-Aminolevulinate <=> Porphobilinogen + 2 H2O (R00036, EC 4.2.1.24). Catalysed by porphobilinogen synthase: ALAD (101130670).
- Porphobilinogen <=> Hydroxymethylbilane. 4 Porphobilinogen + H2O <=> Hydroxymethylbilane + 4 Ammonia (R00084, EC 2.5.1.61). Catalysed by hydroxymethylbilane synthase: HMBS (101134993).
- Hydroxymethylbilane <=> Uroporphyrinogen III. Hydroxymethylbilane <=> Uroporphyrinogen III + H2O (R03165, EC 4.2.1.75). Catalysed by uroporphyrinogen-III synthase: UROS (101148487).
- Isocitrate <=> 2-Oxoglutarate. Isocitrate + NAD+ <=> 2-Oxoglutarate + CO2 + NADH + H+ (R00709, EC 1.1.1.41). Catalysed by isocitrate dehydrogenase (NAD+): IDH3G (101126919), IDH3A (101135027), IDH3B (101141517).
- 3-Phospho-D-glycerate <=> 3-Phosphonooxypyruvate. 3-Phospho-D-glycerate + NAD+ <=> 3-Phosphonooxypyruvate + NADH + H+ (R01513, EC 1.1.1.95). Catalysed by D-3-phosphoglycerate dehydrogenase / 2-oxoglutarate reductase: PHGDH (101143650).
- D-Ribose 5-phosphate <=> 5-Phospho-alpha-D-ribose 1-diphosphate. ATP + D-Ribose 5-phosphate <=> AMP + 5-Phospho-alpha-D-ribose 1-diphosphate (R01049, EC 2.7.6.1). Catalysed by ribose-phosphate pyrophosphokinase: PRPS1 (101127155), PRPS1L1 (101139207), PRPS2 (101150733).
- L-Pipecolate <=> (S)-2,3,4,5-Tetrahydropyridine-2-carboxylate. L-Pipecolate + Oxygen <=> (S)-2,3,4,5-Tetrahydropyridine-2-carboxylate + Hydrogen peroxide (R02204, EC 1.5.3.7). Catalysed by sarcosine oxidase / L-pipecolate oxidase: PIPOX (101145672).
- L-2-Aminoadipate 6-semialdehyde <=> L-2-Aminoadipate. L-2-Aminoadipate 6-semialdehyde + NAD+ + H2O <=> L-2-Aminoadipate + NADH + H+ (R03102, EC 1.2.1.31). Catalysed by aldehyde dehydrogenase family 7 member A1: ALDH7A1, 101149382.
- L-2-Aminoadipate 6-semialdehyde <=> L-2-Aminoadipate. L-2-Aminoadipate 6-semialdehyde + NADP+ + H2O <=> L-2-Aminoadipate + NADPH + H+ (R03103, EC 1.2.1.31). Catalysed by aldehyde dehydrogenase family 7 member A1: ALDH7A1, 101149382.
- L-Serine <=> 5,10-Methylenetetrahydromethanopterin. L-Serine + 5,6,7,8-Tetrahydromethanopterin <=> 5,10-Methylenetetrahydromethanopterin + Glycine + H2O (R09099, EC 2.1.2.1). Catalysed by glycine hydroxymethyltransferase: SHMT1, SHMT2.
- 2-Phospho-D-glycerate <=> 3-Phospho-D-glycerate (R01518, EC 5.4.2.11). Catalysed by 2,3-bisphosphoglycerate-dependent phosphoglycerate mutase: 101133347, PGAM4 (101147865), PGAM1 (101151483), PGAM2 (129523856); bisphosphoglycerate/phosphoglycerate mutase: BPGM (101148078).
- alpha-D-Glucose 6-phosphate <=> beta-D-Fructose 6-phosphate (R02740, EC 5.3.1.9). Catalysed by glucose-6-phosphate isomerase: GPI.
- Homogentisate <=> 4-Maleylacetoacetate. Homogentisate + Oxygen <=> 4-Maleylacetoacetate (R02519, EC 1.13.11.5). Catalysed by homogentisate 1,2-dioxygenase: HGD (101131789).
- 4-Maleylacetoacetate <=> 4-Fumarylacetoacetate (R03181, EC 5.2.1.2). Catalysed by maleylacetoacetate isomerase: GSTZ1 (101141362).
- 3-Fumarylpyruvate <=> Fumarate + Pyruvate. 3-Fumarylpyruvate + H2O <=> Fumarate + Pyruvate (R01085, EC 3.7.1.5). Catalysed by acylpyruvate hydrolase: FAHD1 (101125430).
- Gentisate aldehyde <=> 2,5-Dihydroxybenzoate. 2,5-Dihydroxybenzoate + Hydrogen peroxide <=> Gentisate aldehyde + Oxygen + H2O (R02657, EC 1.2.3.1). Catalysed by aldehyde oxidase: AOX1 (101125522), 101136449, 115933782.
- S-(Hydroxymethyl)glutathione <=> S-Formylglutathione. S-(Hydroxymethyl)glutathione + NAD+ <=> S-Formylglutathione + NADH + H+ (R06983, EC 1.1.1.284). Catalysed by S-(hydroxymethyl)glutathione dehydrogenase / alcohol dehydrogenase: 101125574, ADH5 (101133633), 129534179, 129534225.
- S-Formylglutathione <=> Formate. S-Formylglutathione + H2O <=> Formate + Glutathione (R00527, EC 3.1.2.12). Catalysed by S-formylglutathione hydrolase: ESD (101127827).
- 5-Methyltetrahydrofolate <=> 5,10-Methylenetetrahydrofolate. 5-Methyltetrahydrofolate + NADP+ <=> 5,10-Methylenetetrahydrofolate + NADPH + H+ (R01224, EC 1.5.1.53). Catalysed by methylenetetrahydrofolate reductase (NADPH): MTHFR (101134157).
- D-Gluconic acid <=> 6-Phospho-D-gluconate. ATP + D-Gluconic acid <=> ADP + 6-Phospho-D-gluconate (R01737, EC 2.7.1.12). Catalysed by gluconokinase: IDNK (101130668).
- Xanthine <=> Urate. Xanthine + NAD+ + H2O <=> Urate + NADH + H+ (R02103, EC 1.17.1.4). Catalysed by xanthine dehydrogenase/oxidase: XDH (101138402).
- Urate <=> 5-Hydroxyisourate. Urate + Oxygen + H2O <=> 5-Hydroxyisourate + Hydrogen peroxide (R02106, EC 1.7.3.3). Catalysed by urate oxidase: 101139849.
- 5-Hydroxyisourate <=> 5-Hydroxy-2-oxo-4-ureido-2,5-dihydro-1H-imidazole-5-carboxylate. 5-Hydroxyisourate + H2O <=> 5-Hydroxy-2-oxo-4-ureido-2,5-dihydro-1H-imidazole-5-carboxylate (R06601, EC 3.5.2.17). Catalysed by 5-hydroxyisourate hydrolase: 101137347.
- Allantoate <=> (S)-Ureidoglycolate + Urea. Allantoate + H2O <=> (S)-Ureidoglycolate + Urea (R02422, EC 3.5.3.4). Catalysed by allantoicase: ALLC (101130695).
- Ammonia <=> L-Glutamine. ATP + L-Glutamate + Ammonia <=> ADP + Orthophosphate + L-Glutamine (R00253, EC 6.3.1.2). Catalysed by glutamine synthetase: GLUL (101154019).
- 1,3,7-Trimethyluric acid <=> 3,6,8-Trimethylallantoin. 1,3,7-Trimethyluric acid + Oxygen + 2 H2O <=> 3,6,8-Trimethylallantoin + CO2 + Hydrogen peroxide (R07981, EC 1.7.3.3). Catalysed by urate oxidase: 101139849.
- 3'-Phosphoadenylyl sulfate <=> Adenylyl sulfate. 3'-Phosphoadenylyl sulfate + H2O <=> Adenylyl sulfate + Orthophosphate (R00508, EC 3.1.3.7). Catalysed by 3'(2'), 5'-bisphosphate nucleotidase: BPNT1 (101129951); Golgi-resident PAP phosphatase: BPNT2 (101126664).
- Sulfite <=> Sulfate. Sulfite + Oxygen + H2O <=> Sulfate + Hydrogen peroxide (R00533, EC 1.8.3.1). Catalysed by sulfite oxidase: SUOX (101136799).
- Hydrogen sulfide <=> S-Sulfanylglutathione. Hydrogen sulfide + Glutathione + Quinone <=> S-Sulfanylglutathione + Hydroquinone (R11929, EC 1.8.5.8). Catalysed by eukaryotic sulfide quinone oxidoreductase: SQOR (101146608).
- S-Sulfanylglutathione <=> Sulfite. S-Sulfanylglutathione + Oxygen + H2O <=> Glutathione + Sulfite (R08678, EC 1.13.11.18). Catalysed by sulfur dioxygenase: ETHE1 (115931646).
- Methanethiol <=> Hydrogen sulfide. Methanethiol + Oxygen + H2O <=> Hydrogen sulfide + Formaldehyde + Hydrogen peroxide (R01851, EC 1.8.3.4). Catalysed by methanethiol oxidase: SELENBP1 (101126573).
- Thiosulfate <=> Sulfite. Thiosulfate + Cyanide ion <=> Sulfite + Thiocyanate (R01931, EC 2.8.1.1). Catalysed by thiosulfate/3-mercaptopyruvate sulfurtransferase: MPST (101136882), TST (109025281).
- Carbamoyl phosphate <=> Ammonia + CO2. 2 ATP + Ammonia + CO2 + H2O <=> 2 ADP + Orthophosphate + Carbamoyl phosphate (R00149, EC 6.3.4.16). Catalysed by carbamoyl-phosphate synthase (ammonia): CPS1 (101130709).
- D-Glucose 1-phosphate <=> UDP-glucose. UTP + D-Glucose 1-phosphate <=> Diphosphate + UDP-glucose (R00289, EC 2.7.7.9). Catalysed by UTP--glucose-1-phosphate uridylyltransferase: UGP2 (101138025).
- UDP-glucose <=> UDP-glucuronate. UDP-glucose + H2O + 2 NAD+ <=> UDP-glucuronate + 2 NADH + 2 H+ (R00286, EC 1.1.1.22). Catalysed by UDPglucose 6-dehydrogenase: UGDH (101137330).
- O-Phospho-L-serine <=> L-Serine. O-Phospho-L-serine + H2O <=> L-Serine + Orthophosphate (R00582, EC 3.1.3.3). Catalysed by phosphoserine phosphatase: PSPH (101137248).
- Ethanol <=> Acetaldehyde. Ethanol + NADP+ <=> Acetaldehyde + NADPH + H+ (R00746, EC 1.1.1.2). Catalysed by alcohol dehydrogenase (NADP+): AKR1A1 (101124639).
- Ethanol <=> Acetaldehyde. Ethanol + NAD+ <=> Acetaldehyde + NADH + H+ (R00754, EC 1.1.1.1). Catalysed by S-(hydroxymethyl)glutathione dehydrogenase / alcohol dehydrogenase: 101125574, ADH5, 129534179, 129534225.
- D-Fructose <=> D-Fructose 1-phosphate. ATP + D-Fructose <=> ADP + D-Fructose 1-phosphate (R00866, EC 2.7.1.3). Catalysed by ketohexokinase: KHK (101134632).
- D-Fructose 1-phosphate <=> Glycerone phosphate. D-Fructose 1-phosphate <=> Glycerone phosphate + D-Glyceraldehyde (R02568, EC 4.1.2.13). Catalysed by fructose-bisphosphate aldolase, class I: ALDOA, ALDOC, ALDOB.
- alpha-D-Glucose <=> beta-D-Glucose (R01602, EC 5.1.3.3). Catalysed by aldose 1-epimerase: GALM (101135705).
- D-Glucono-1,5-lactone <=> D-Gluconic acid. D-Glucono-1,5-lactone + H2O <=> D-Gluconic acid (R01519, EC 3.1.1.17). Catalysed by gluconolactonase: RGN (101127283).
- beta-D-Glucose <=> beta-D-Glucose 6-phosphate. ATP + beta-D-Glucose <=> ADP + beta-D-Glucose 6-phosphate (R01600, EC 2.7.1.1, 2.7.1.2). Catalysed by hexokinase: HK2 (101125395), HKDC1 (101127052), HK1 (101131029), HK3 (101146050); glucokinase: GCK (101138839).
- beta-D-Glucose <=> beta-D-Glucose 6-phosphate. beta-D-Glucose + ADP <=> beta-D-Glucose 6-phosphate + AMP (R09086, EC 2.7.1.147). Catalysed by ADP-dependent glucokinase: ADPGK (101140731).
- alpha-D-Glucose <=> alpha-D-Glucose 6-phosphate. ATP + alpha-D-Glucose <=> ADP + alpha-D-Glucose 6-phosphate (R01786, EC 2.7.1.1, 2.7.1.2). Catalysed by hexokinase: HK2, HKDC1, HK1, HK3; glucokinase: GCK.
- alpha-D-Glucose <=> alpha-D-Glucose 6-phosphate. alpha-D-Glucose + ADP <=> alpha-D-Glucose 6-phosphate + AMP (R09085, EC 2.7.1.147). Catalysed by ADP-dependent glucokinase: ADPGK.
- D-Glucose 1-phosphate <=> alpha-D-Glucose 6-phosphate (R00959, EC 5.4.2.2). Catalysed by phosphoglucomutase: PGM1 (101128874); phosphoglucomutase / phosphopentomutase: PGM2 (101131551).
- Butanoyl-CoA <=> Crotonoyl-CoA. Butanoyl-CoA + FAD <=> FADH2 + Crotonoyl-CoA (R01175, EC 1.3.8.1). Catalysed by butyryl-CoA dehydrogenase: ACADS (101139640).
- Benzoyl phosphate <=> Benzoate. Benzoyl phosphate + H2O <=> Benzoate + Orthophosphate (R01421, EC 3.6.1.7). Catalysed by acylphosphatase: ACYP2 (101131410), ACYP1 (109023229).
- Pyridoxal <=> 4-Pyridoxate. Pyridoxal + Oxygen + H2O <=> 4-Pyridoxate + Hydrogen peroxide (R01709, EC 1.2.3.1). Catalysed by aldehyde oxidase: AOX1, 101136449, 115933782.
- Pyridoxamine <=> Pyridoxal. Pyridoxamine + H2O + Oxygen <=> Pyridoxal + Ammonia + Hydrogen peroxide (R01710, EC 1.4.3.5). Catalysed by pyridoxamine 5'-phosphate oxidase: PNPO (101123972).
- Pyridoxine <=> Pyridoxal. Pyridoxine + Oxygen <=> Pyridoxal + Hydrogen peroxide (R01711, EC 1.4.3.5). Catalysed by pyridoxamine 5'-phosphate oxidase: PNPO.
- L-Threonine <=> Glycine. L-Threonine <=> Glycine + Acetaldehyde (R00751, EC 4.1.2.48). Catalysed by threonine aldolase: 115934703.
- (S)-Lactate <=> Pyruvate. (S)-Lactate + NAD+ <=> Pyruvate + NADH + H+ (R00703, EC 1.1.1.27). Catalysed by L-lactate dehydrogenase: 101132366, LDHB (101133720), LDHA (101137282), LDHC (101138644), LDHAL6B (101147209), LDHAL6A (101147645), 101148215.
- epsilon-Caprolactone <=> 6-Hydroxyhexanoic acid. epsilon-Caprolactone + H2O <=> 6-Hydroxyhexanoic acid (R03751, EC 3.1.1.17). Catalysed by gluconolactonase: RGN.
- 6-Hydroxyhexanoic acid <=> Adipate semialdehyde. 6-Hydroxyhexanoic acid + NADP+ <=> Adipate semialdehyde + NADPH + H+ (R05231, EC 1.1.1.2). Catalysed by alcohol dehydrogenase (NADP+): AKR1A1.
- 3-Hydroxy-3-(4-methylpent-3-en-1-yl)glutaryl-CoA <=> 7-Methyl-3-oxo-6-octenoyl-CoA. 3-Hydroxy-3-(4-methylpent-3-en-1-yl)glutaryl-CoA <=> 7-Methyl-3-oxo-6-octenoyl-CoA + Acetate (R08090, EC 4.1.3.4). Catalysed by hydroxymethylglutaryl-CoA lyase: HMGCLL1 (101134937), HMGCL (101153646).
- 3-Hydroxy-5-methylhex-4-enoyl-CoA <=> 5-Methyl-3-oxo-4-hexenoyl-CoA. 3-Hydroxy-5-methylhex-4-enoyl-CoA + NAD+ <=> 5-Methyl-3-oxo-4-hexenoyl-CoA + NADH + H+ (R08094, EC 1.1.1.35). Catalysed by 3-hydroxyacyl-CoA dehydrogenase: HADH.
- O-Phospho-L-serine <=> 3-Phosphonooxypyruvate. O-Phospho-L-serine + 2-Oxoglutarate <=> 3-Phosphonooxypyruvate + L-Glutamate (R04173, EC 2.6.1.52). Catalysed by phosphoserine aminotransferase: PSAT1 (101154351).
- Protoanemonin <=> cis-Acetylacrylate. Protoanemonin + H2O <=> cis-Acetylacrylate (R05510, EC 3.1.1.45). Catalysed by carboxymethylenebutenolidase: CMBL (101136120).
- cis-4-Carboxymethylenebut-2-en-4-olide <=> 2-Maleylacetate. cis-4-Carboxymethylenebut-2-en-4-olide + H2O <=> 2-Maleylacetate (R03893, EC 3.1.1.45). Catalysed by carboxymethylenebutenolidase: CMBL.
- Chloroacetaldehyde <=> Chloroacetic acid. Chloroacetaldehyde + NAD+ + H2O <=> Chloroacetic acid + NADH + H+ (R05286, EC 1.2.1.3). Catalysed by aldehyde dehydrogenase (NAD+): ALDH3A2, ALDH1B1, ALDH2, 115935842, 129524687.
- trans-3-Chloro-2-propene-1-ol <=> trans-3-Chloroallyl aldehyde. trans-3-Chloro-2-propene-1-ol + NAD+ <=> trans-3-Chloroallyl aldehyde + NADH + H+ (R05233, EC 1.1.1.1). Catalysed by S-(hydroxymethyl)glutathione dehydrogenase / alcohol dehydrogenase: 101125574, ADH5, 129534179, 129534225.
- trans-3-Chloroallyl aldehyde <=> trans-3-Chloroacrylic acid. trans-3-Chloroallyl aldehyde + H2O <=> trans-3-Chloroacrylic acid + 2 H+ (R05237, EC 1.2.1.3). Catalysed by aldehyde dehydrogenase (NAD+): ALDH3A2, ALDH1B1, ALDH2, 115935842, 129524687.
- cis-3-Chloro-2-propene-1-ol <=> cis-3-Chloroallyl aldehyde. cis-3-Chloro-2-propene-1-ol + NAD+ <=> cis-3-Chloroallyl aldehyde + NADH + H+ (R05234, EC 1.1.1.1). Catalysed by S-(hydroxymethyl)glutathione dehydrogenase / alcohol dehydrogenase: 101125574, ADH5, 129534179, 129534225.
- cis-3-Chloroallyl aldehyde <=> cis-3-Chloroacrylic acid. cis-3-Chloroallyl aldehyde + H2O <=> cis-3-Chloroacrylic acid + 2 H+ (R05238, EC 1.2.1.3). Catalysed by aldehyde dehydrogenase (NAD+): ALDH3A2, ALDH1B1, ALDH2, 115935842, 129524687.
- Phenylacetaldehyde <=> Phenylacetic acid. Phenylacetaldehyde + NAD+ + H2O <=> Phenylacetic acid + NADH + H+ (R02536, EC 1.2.1.5). Catalysed by aldehyde dehydrogenase (NAD(P)+): ALDH3A1, ALDH3B2, ALDH3B1.
- Phenylacetaldehyde <=> Phenylacetic acid. Phenylacetaldehyde + NADP+ + H2O <=> Phenylacetic acid + NADPH + H+ (R02537, EC 1.2.1.5). Catalysed by aldehyde dehydrogenase (NAD(P)+): ALDH3A1, ALDH3B2, ALDH3B1.
- cis-2-Chloro-4-carboxymethylenebut-2-en-1,4-olide <=> 2-Chloromaleylacetate. cis-2-Chloro-4-carboxymethylenebut-2-en-1,4-olide + H2O <=> 2-Chloromaleylacetate (R05511, EC 3.1.1.45). Catalysed by carboxymethylenebutenolidase: CMBL.
- trans-4-Carboxymethylenebut-2-en-4-olide <=> 2-Maleylacetate. trans-4-Carboxymethylenebut-2-en-4-olide + H2O <=> 2-Maleylacetate (R06838, EC 3.1.1.45). Catalysed by carboxymethylenebutenolidase: CMBL.
- 2,5-Dichloro-carboxymethylenebut-2-en-4-olide <=> 2,5-Dichloro-4-oxohex-2-enedioate. 2,5-Dichloro-carboxymethylenebut-2-en-4-olide + H2O <=> 2,5-Dichloro-4-oxohex-2-enedioate (R06835, EC 3.1.1.45). Catalysed by carboxymethylenebutenolidase: CMBL.
- 1-Hydroxymethylnaphthalene <=> 1-Naphthaldehyde. 1-Hydroxymethylnaphthalene + NAD+ <=> 1-Naphthaldehyde + NADH + H+ (R06917, EC 1.1.1.1). Catalysed by S-(hydroxymethyl)glutathione dehydrogenase / alcohol dehydrogenase: 101125574, ADH5, 129534179, 129534225.
- (2-Naphthyl)methanol <=> 2-Naphthaldehyde. (2-Naphthyl)methanol + NAD+ <=> 2-Naphthaldehyde + NADH + H+ (R06927, EC 1.1.1.1). Catalysed by S-(hydroxymethyl)glutathione dehydrogenase / alcohol dehydrogenase: 101125574, ADH5, 129534179, 129534225.
- 2,4-Diamino-6-nitrotoluene <=> 4-Acetamido-2-amino-6-nitrotoluene. 2,4-Diamino-6-nitrotoluene + Acetyl-CoA <=> 4-Acetamido-2-amino-6-nitrotoluene + CoA (R08036, EC 2.3.1.5). Catalysed by arylamine N-acetyltransferase: NAT1 (101150362), NAT2 (101152545).
- 5-Fluoromuconolactone <=> 2-Maleylacetate. 5-Fluoromuconolactone + H2O <=> 2-Maleylacetate + Hydrofluoric acid (R08120, EC 3.1.1.45). Catalysed by carboxymethylenebutenolidase: CMBL.
- 4-Fluoromuconolactone <=> 2-Maleylacetate. 4-Fluoromuconolactone + H2O <=> 2-Maleylacetate + Hydrofluoric acid (R08121, EC 3.1.1.45). Catalysed by carboxymethylenebutenolidase: CMBL.
- L-Fucose <=> L-Fucono-1,5-lactone. L-Fucose + NAD+ <=> L-Fucono-1,5-lactone + NADH + H+ (R08926, EC 1.1.1.122). Catalysed by D-threo-aldose 1-dehydrogenase: HSD17B14 (129528627).
- L-Fuconate <=> 2-Dehydro-3-deoxy-L-fuconate. L-Fuconate <=> 2-Dehydro-3-deoxy-L-fuconate + H2O (R03688, EC 4.2.1.68). Catalysed by L-fuconate dehydratase: ENOSF1 (101145932).
- 2,3,5-Trichlorodienelactone <=> 2,3,5-Trichloromaleylacetate. 2,3,5-Trichlorodienelactone + H2O <=> 2,3,5-Trichloromaleylacetate (R09136, EC 3.1.1.45). Catalysed by carboxymethylenebutenolidase: CMBL.
- 3-Chloro-2-methyldienelactone <=> 3-Chloro-2-methylmaleylacetate. 3-Chloro-2-methyldienelactone + H2O <=> 3-Chloro-2-methylmaleylacetate (R09220, EC 3.1.1.45). Catalysed by carboxymethylenebutenolidase: CMBL.
- 2-Chloro-5-methyl-cis-dienelactone <=> 2-Chloro-5-methylmaleylacetate. 2-Chloro-5-methyl-cis-dienelactone + H2O <=> 2-Chloro-5-methylmaleylacetate (R09222, EC 3.1.1.45). Catalysed by carboxymethylenebutenolidase: CMBL.

[Other genes on the map]
- AMACR (101150575): LOW QUALITY PROTEIN: alpha-methylacyl-CoA racemase [K01796; EC 5.1.99.4]
- FUOM (101145490): fucose mutarotase isoform X2 [K02431; EC 5.1.3.29]
- PDHX (101137782): pyruvate dehydrogenase protein X component, mitochondrial isoform X1 [K13997]

Name of this pathway: Microbial metabolism in diverse environments - Gorilla gorilla gorilla (western lowland gorilla)
KEGG pathway ggo01120

[Modules complete in this genome]
- Pentose phosphate pathway (Pentose phosphate cycle) (M00004)
- Pentose phosphate pathway, oxidative phase, glucose-6P => ribulose-5P (M00006)
- Pentose phosphate pathway, non-oxidative phase, fructose-6P => ribose-5P (M00007)
